Draft network merged draft: Reactions with no subsystem (part 1 of 2)
Organism: Ralstonia pseudosolanacearum GMI1000
413 reactions.

reaction | equation | compartment | EC | gene rule | PMID
OCPPH2 | H+ + 2-Octaprenylphenol + O2 + NADPH -> NADP+ + 2-Octaprenyl-6-hydroxyphenol + H2O | cytosol | - | - | -
RR01607 | NADP+ + DTDP 6 deoxy L mannose <-> DTDP-4-dehydro-6-deoxy-L-mannose + H+ + NADPH | cytosol | - | - | -
IR10045 | DTDP-4-dehydro-6-deoxy-L-mannose + H+ + C9541 -> C9542 + DTDP C10H13N2O11P2 | cytosol | - | - | -
RR03487 | 46d4odTDPGlc <-> DTDP-4-dehydro-6-deoxy-L-mannose | cytosol | - | - | -
RR02462 | NAD+ + H2O + C2795 <-> H+ + NADH + chmccm | cytosol | - | - | -
CARHM1 | chmccm -> 5c2o3e | cytosol | - | - | -
HIBCH | ADP C10H12N5O10P2 + Phosphate + 3-Hydroxypropionyl-CoA <-> ATP C10H12N5O13P3 + 3-Hydroxypropanoate + CoA | cytosol | - | - | -
IR03796 | 2 Oxoadipate C6H6O5 + NAD+ + CoA -> CO2 + 2 H+ + NADH + Glutaryl-CoA mitochondria | cytosol | - | - | -
GLUCD1 | NAD+ + Glutaryl-CoA mitochondria -> CO2 + NADH + Crotonoyl-CoA | cytosol | - | - | -
GLUCD2 | H+ + FAD + Glutaryl-CoA mitochondria -> gl1coa + FADH2 | cytosol | - | - | -
ACDH1 | gl1coa + H2O <-> hgcoa | cytosol | - | - | -
IR02688 | 2 ATP C10H12N5O13P3 + 2 L-Glutamine + 2 H2O + Hydrogenobyrinate -> 2 ADP C10H12N5O10P2 + 2 H+ + 2 Phosphate + 2 L-Glutamate + Hydrogenobyrinate a,c diamide | cytosol | - | - | -
GLUDx | NAD+ + H2O + L-Glutamate <-> H+ + NADH + Ammonium + 2-Oxoglutarate | cytosol | - | - | -
PSERTr | L-Glutamate + 3-Phosphohydroxypyruvate <-> 2-Oxoglutarate + O-Phospho-L-serine | cytosol | - | - | -
RR00563 | Beta-Alanine + 2-Oxoglutarate <-> 3op + L-Glutamate | cytosol | - | - | -
IR00406 | NAD+ + 3op + CoA -> CO2 + NADH + Acetyl-CoA | cytosol | - | - | -
ACACT10rr | 2-Methyl-3-acetoacetyl-CoA + CoA <-> Acetyl-CoA + Propanoyl-CoA | cytosol | - | - | -
PCT1 | Acetyl-CoA + Propionate (n-C3:0) <-> Propanoyl-CoA + Acetate | cytosol | - | - | -
CYSSr | O-Acetyl-L-serine + Hydrogen sulfide <-> H+ + L-Cysteine + Acetate | cytosol | - | - | -
CITLr | Citrate <-> Oxaloacetate + Acetate | cytosol | - | - | -
PCT3 | lactcoa + Acetate -> Acetyl-CoA + D-Lactate | cytosol | - | - | -
ACCOACr | ATP C10H12N5O13P3 + Bicarbonate + Acetyl-CoA <-> ADP C10H12N5O10P2 + H+ + Phosphate + Malonyl CoA C24H33N7O19P3S | cytosol | - | - | -
LACDHq | Ubiquinone + D-Lactate -> Ubiquinol + Pyruvate | cytosol | - | - | -
BAPT2 | L-Alanine + (S)-Methylmalonate semialdehyde <-> L-3-Amino-isobutanoate + Pyruvate | cytosol | - | - | -
POX_2 | Ubiquinone + H2O + Pyruvate -> CO2 + Ubiquinol + Acetate | cytosol | - | - | -
METACH | Hydrogen sulfide + O Acetyl L homoserine C6H11NO4 <-> H+ + L-Homocysteine + Acetate | cytosol | - | - | -
ALDD2xr | NAD+ + Acetaldehyde + H2O <-> 2 H+ + NADH + Acetate | cytosol | - | - | -
MTHPTGHMr | 5mthglu + L-Homocysteine <-> thglu + L-Methionine | cytosol | - | - | -
IR10386 | C9608 + ATP C10H12N5O13P3 + L-Methionine -> C9609 + AMP C10H12N5O7P + Diphosphate | cytosol | - | - | -
IR10385 | C9609 + 10-Formyltetrahydrofolate -> 5,6,7,8-Tetrahydrofolate + C9607 | cytosol | - | - | -
LAAO2 | L-Methionine + O2 + H2O -> Hydrogen peroxide + 2-keto-4-methylthiobutyrate + Ammonium | cytosol | - | - | -
IR10011 | 2-keto-4-methylthiobutyrate + L-Phenylalanine -> L-Methionine + C9555 | cytosol | - | - | -
IR10012 | 2-keto-4-methylthiobutyrate + L-Tyrosine -> C9556 + L-Methionine | cytosol | - | - | -
IR10060 | 2-keto-4-methylthiobutyrate + L-Glutamine -> C9557 + L-Methionine | cytosol | - | - | -
METS__deleted_07_26_2004__01_28_39_PM_ | 5-Methyltetrahydrofolate + L-Homocysteine -> L-Methionine + 5,6,7,8-Tetrahydrofolate | cytosol | - | - | -
PYK1 | DATP C10H12N5O12P3 + Pyruvate <-> DADP C10H12N5O9P2 + Phosphoenolpyruvate | cytosol | - | - | -
IR07969 | H+ + DADP C10H12N5O9P2 + Phosphoenolpyruvate -> DATP C10H12N5O12P3 + Pyruvate | cytosol | - | - | -
LCTAD2 | NAD+ + Methylglyoxal + H2O <-> 2 H+ + NADH + Pyruvate | cytosol | - | - | -
IR05416 | H+ + Phosphoenolpyruvate + DGDP C10H12N5O10P2 -> DGTP C10H12N5O13P3 + Pyruvate | cytosol | - | - | -
RR01999 | skm3p + Phosphoenolpyruvate <-> Phosphate + 5-O-(1-Carboxyvinyl)-3-phosphoshikimate | cytosol | - | - | -
IR07938 | H+ + Phosphoenolpyruvate + GDP C10H12N5O11P2 -> GTP C10H12N5O14P3 + Pyruvate | cytosol | - | - | -
PCT2 | lactcoa + Propionate (n-C3:0) <-> D-Lactate + Propanoyl-CoA | cytosol | - | - | -
RR00579 | 4 H+ + FAD + Propanoyl-CoA <-> FADH2 + Propenoyl-CoA | cytosol | - | - | -
RR03900 | 3-Hydroxypropionyl-CoA <-> H2O + Propenoyl-CoA | cytosol | - | - | -
ACOADH2_2 | H+ + FAD + Propanoyl-CoA <-> FADH2 + Propenoyl-CoA | cytosol | - | - | -
RR00581 | C3486 + CoA <-> AMP C10H12N5O7P + 2 H+ + Propanoyl-CoA | cytosol | - | - | -
ACCOAL2r | ATP C10H12N5O13P3 + CoA + Propionate (n-C3:0) <-> ADP C10H12N5O10P2 + Phosphate + Propanoyl-CoA | cytosol | - | - | -
PPCSYN1 | AMP C10H12N5O7P + H+ + Propanoyl-CoA <-> C3486 + CoA | cytosol | - | - | -
RR00827 | ATP C10H12N5O13P3 + 2 H+ + Propionate (n-C3:0) <-> Diphosphate + C3486 | cytosol | - | - | -
PPCSYN2 | Diphosphate + C3486 <-> ATP C10H12N5O13P3 + Propionate (n-C3:0) | cytosol | - | - | -
DATA2 | Oxaloacetate + L erythro 4 Hydroxyglutamate C5H8NO5 -> D-Aspartate + 4 Hydroxy 2 oxoglutarate C5H4O6 | cytosol | - | - | -
CYSTGLr | L-Cystathionine + H2O <-> L-Cysteine + Ammonium + 2-Oxobutanoate | cytosol | - | - | -
ACPCD | acpc + H2O <-> Ammonium + 2-Oxobutanoate | cytosol | - | - | -
ASPAM1 | L-Glutamate + Mercaptopyruvate -> L-Cysteine + 2-Oxoglutarate | cytosol | - | - | -
P4HX | L-Proline + O2 + 2-Oxoglutarate -> CO2 + Trans 4 Hydroxy L proline C5H9NO3 + Succinate | cytosol | - | - | -
IR01889 | FAD + Trans 4 Hydroxy L proline C5H9NO3 -> FADH2 + L 1 Pyrroline 3 hydroxy 5 carboxylate C5H6NO3 | cytosol | - | - | -
SUCCD1 | Ubiquinone + Succinate -> Ubiquinol + Fumarate | cytosol | - | - | -
IR10379 | dhor_S + Fumarate -> Orotate C5H3N2O4 + Succinate | cytosol | - | - | -
DHORD | dhor_S + O2 <-> Hydrogen peroxide + Orotate C5H3N2O4 | cytosol | - | - | -
DATA3 | Phenylpyruvate + D-Glutamate <-> dphe + 2-Oxoglutarate | cytosol | - | - | -
4AMBUAT | Beta-Alanine + 2-Oxoglutarate <-> Malonate semialdehyde + L-Glutamate | cytosol | - | - | -
GF6PTAr | L-Glutamine + D-Fructose 6-phosphate <-> D-Glucosamine 6-phosphate + L-Glutamate | cytosol | - | - | -
GGMT2 | cyaala + L-Glutamate -> ggbcya + H2O | cytosol | - | - | -
GGMT1 | H+ + cyaala + L-Glutamate -> CO2 + ggbap + H2O | cytosol | - | - | -
DHFS__deleted_07_14_2004__02_38_32_PM_ | ATP C10H12N5O13P3 + L-Glutamate + Dihydropteroate -> ADP C10H12N5O10P2 + 7,8-Dihydrofolate + Phosphate | cytosol | - | - | -
DHFR2 | NAD+ + 7,8-Dihydrofolate <-> H+ + NADH + Folate | cytosol | - | - | -
DHFR3 | H+ + NADH + Folate + Hydrogen -> NAD+ + 5,6,7,8-Tetrahydrofolate | cytosol | - | - | -
DHFR3p | H+ + Folate + NADPH + Hydrogen -> NADP+ + 5,6,7,8-Tetrahydrofolate | cytosol | - | - | -
GLUDyi | H+ + Ammonium + NADPH + 2-Oxoglutarate -> NADP+ + L-Glutamate + H2O | cytosol | - | - | -
PHEMEAS | H2O + Heme O C49H56FeN4O5 -> hemeA__1 + 2 Hydrogen | cytosol | - | - | -
ANTOXDR | anthrc + O2 + Hydrogen -> anthr910d | cytosol | - | - | -
NITOXDR | nitbz + O2 + Hydrogen -> H+ + Catechol + Nitrite | cytosol | - | - | -
IR04851 | 2 H+ + Nitrite + Ferrocytochrome c C42H53FeN8O6S2 -> Ferricytochrome c C42H52FeN8O6S2 + H2O + Nitric oxide | cytosol | - | - | -
IR09983 | Ubiquinol-8 + 2 Nitric oxide -> Nitrous oxide + Ubiquinone-8 + H2O | cytosol | - | - | -
IR09984 | Nitrous oxide + Ubiquinol-8 -> Ubiquinone-8 + H2O + Nitrogen | cytosol | - | - | -
NITORT | Nitrous oxide + FADH2 -> H+ + FAD + H2O + Nitrogen | cytosol | - | - | -
ANOXDR | H+ + O2 + Hydrogen + aniline -> Catechol + Ammonium | cytosol | - | - | -
4NOXDR | nicatol + O2 + 3 Hydrogen -> H+ + Nitrite + thbn + H2O | cytosol | - | - | -
ACDH4 | hcyst + 2 Hydrogen cyanide + Hydrogen -> H+ + L-Homocysteine + aagcya + Thiocyanate | cytosol | - | - | -
PHOXDR | O2 + pheborn + 2.5 Hydrogen -> 3 H2O + Phenol | cytosol | - | - | -
MTHFD__deleted_07_26_2004__02_31_25_PM_ | NADP+ + 5,10-Methylenetetrahydrofolate <-> H+ + 5,10-Methenyltetrahydrofolate + NADPH | cytosol | - | - | -
MTHFC__deleted_07_26_2004__02_01_06_PM_ | 5,10-Methenyltetrahydrofolate + H2O <-> 10-Formyltetrahydrofolate | cytosol | - | - | -
IR02407 | 5,10-Methenyltetrahydrofolate + H2O + N1-(5-Phospho-D-ribosyl)glycinamide -> H+ + N2-Formyl-N1-(5-phospho-D-ribosyl)glycinamide + 5,6,7,8-Tetrahydrofolate | cytosol | - | - | -
NIRP | NMN C11H14N2O8P + H2O <-> N Ribosylnicotinamide C11H15N2O5 + Phosphate | cytosol | - | - | -
IR00806 | N Ribosylnicotinamide C11H15N2O5 + H2O -> H+ + Nicotinamide + D-Ribose | cytosol | - | - | -
NAMNAT | ATP C10H12N5O13P3 + Nicotinamide -> NAD+ + Diphosphate | cytosol | - | - | -
NNAMr | Nicotinamide + H2O <-> Nicotinate + Ammonium | cytosol | - | - | -
NAPRTr | H+ + Nicotinate + 5-Phospho-alpha-D-ribose 1-diphosphate <-> Diphosphate + Nicotinate D-ribonucleotide | cytosol | - | - | -
NTD13 | Nicotinamide + H2O -> N Ribosylnicotinamide C11H15N2O5 + Phosphate | cytosol | - | - | -
RBKr | ATP C10H12N5O13P3 + D-Ribose <-> ADP C10H12N5O10P2 + H+ + Alpha-D-Ribose 5-phosphate | cytosol | - | - | -
RR02474 | NADP+ + (R)-2,3-Dihydroxy-3-methylbutanoate <-> 3h3mob + NADPH | cytosol | - | - | -
RR04185 | H+ + alac_S <-> 3h3mob | cytosol | - | - | -
FACOAL171_ISO_ | ATP C10H12N5O13P3 + CoA + Fatty acid (Iso-C17:1) <-> AMP C10H12N5O7P + Diphosphate + Iso C171 CoA C38H62N7O17P3S1 | cytosol | - | - | -
IR02640 | NAD+ + butyal + H2O -> H+ + NADH + buty | cytosol | - | - | -
HATRAZE2 | H2O + 2c4h6at -> H+ + hcl + ammld | cytosol | - | - | -
GENDO | gensa + O2 -> H+ + malpyr | cytosol | - | - | -
MALPYRI | malpyr -> 3-Fumarylpyruvate | cytosol | - | - | -
ACPYRH | H2O + 3-Fumarylpyruvate -> H+ + Fumarate + Pyruvate | cytosol | - | - | -
HATRAZE1 | Hydroxyatrazine + H+ + H2O -> isoppam + ethlam | cytosol | - | - | -
IR03724 | D glutamine + H2O -> Ammonium + D-Glutamate | cytosol | - | - | -
NTPPD10 | dhnapthsul + O2 -> H+ + hsulpob | cytosol | - | - | -
IR02208 | pre2 + S-Adenosyl-L-methionine -> 8 H+ + S-Adenosyl-L-homocysteine + Precorrin 3 A | cytosol | - | - | -
RR09898 | C2033 + S-Adenosyl-L-methionine <-> Ubiquinone-9 + S-Adenosyl-L-homocysteine + H+ | cytosol | - | - | -
UDPG4E1 | DTDPglucose <-> Dtdp-galactose | cytosol | - | - | -
FACOAL140_ISO_ | ATP C10H12N5O13P3 + Fatty acid (Iso-C14:0) + CoA <-> AMP C10H12N5O7P + Diphosphate + Iso C140 CoA C35H58N7O17P3S1 | cytosol | - | - | -
FACOAL171_anteiso_ | ATP C10H12N5O13P3 + Fatty acid (Anteiso-C17:1) + CoA <-> AMP C10H12N5O7P + Diphosphate + Anteiso C171 CoA C38H62N7O17P3S1 | cytosol | - | - | -
IR09703 | (R)-3-hydroxy-cis-vacc-11-enoyl-[acyl-carrier protein] -> C9453 + H2O | cytosol | - | - | -
IR09704 | H+ + NADH + C9453 -> NAD+ + Cis-octadec-11-enoyl-[acyl-carrier protein] (n-C18:1) | cytosol | - | - | -
AG3POAT | 0.112 Cis-octadec-11-enoyl-[acyl-carrier protein] (n-C18:1) + 0.013 Octadecanoyl-ACP (n-C18:0ACP) + 1ag3p_RE + 0.007 c171ACP + 0.175 Cis-hexadec-9-enoyl-[acyl-carrier protein] (n-C16:1) + 0.007 Dodecanoyl-ACP (n-C12:0ACP) + 0.419 Myristoyl-ACP (n-C14:0ACP) + 0.254 Palmitoyl-ACP (n-C16:0ACP) + 0.006 c170ACP + 0.007 c150ACP -> pa_RE + ACP | cytosol | - | - | -
AG3POAT_Nlimit | 0.105 Cis-octadec-11-enoyl-[acyl-carrier protein] (n-C18:1) + 0.008 Octadecanoyl-ACP (n-C18:0ACP) + 1ag3p_RE + 0.012 c190ACP + 0.002 Dodecanoyl-ACP (n-C12:0ACP) + 0.06 Cis-hexadec-9-enoyl-[acyl-carrier protein] (n-C16:1) + 0.001 Cis-tetradec-7-enoyl-[acyl-carrier protein] (n-C14:1) + 0.01 c151ACP + 0.414 Myristoyl-ACP (n-C14:0ACP) + 0.255 Palmitoyl-ACP (n-C16:0ACP) + 0.105 c170ACP + 0.028 c150ACP -> pa_RE + ACP | cytosol | - | - | -
TRPS1r | C'-(3-Indolyl)-glycerol 3-phosphate + L-Serine <-> Glyceraldehyde 3-phosphate + L-Tryptophan + H2O | cytosol | - | - | -
LAAO6 | L-Tryptophan + O2 + H2O -> Hydrogen peroxide + Ammonium + Indolepyruvate C11H8NO3 | cytosol | - | - | -
BZACCOAT1 | CoA + bzaccoa -> bzocoa + Acetyl-CoA | cytosol | - | - | -
14HPED | NAD+ + 14hpeth -> 4hactph + H+ + NADH | cytosol | - | - | -
CCPPCCOAL | ATP C10H12N5O13P3 + ccppc + CoA -> ADP C10H12N5O10P2 + Phosphate + ccppccoa | cytosol | - | - | -
IR03761 | 3,4-Dihydroxybenzoate + O2 -> 2 H+ + cmuco | cytosol | - | - | -
RR01898 | 2c25dho <-> H+ + cmuco | cytosol | - | - | -
PROTCD | 2 H+ + NADH + 3,4-Dihydroxybenzoate + O2 -> CO2 + NAD+ + thbn + H2O | cytosol | - | - | -
DsbD reductase | Fused thiol:disulfide interchange protein (oxidized) + Reduced thioredoxin -> Oxidized thioredoxin + Fused thiol:disulfide interchange protein (reduced) | cytosol | - | - | -
PAPR | 3'-Phosphoadenylyl sulfate + Reduced thioredoxin <-> Oxidized thioredoxin + 2 H+ + Sulfite + Adenosine 3',5'-bisphosphate | cytosol | - | - | -
PHAS | r3hbcoa <-> pbhb + CoA | cytosol | - | - | -
PHBD | pbhb + H2O <-> H+ + r3rhbb + r3hbn2 | cytosol | - | - | -
HBDH | r3rhbb + H2O <-> H+ + 2 (R)-3-Hydroxybutanoate | cytosol | - | - | -
34DHFD | O2 + 34dhflu -> H+ + hodhiybe | cytosol | - | - | -
PYR5OXM | Pyridoxamine + O2 + H2O <-> Hydrogen peroxide + Ammonium + Pyridoxal | cytosol | - | - | -
RR00941 | Pyridoxamine + O2 + H2O <-> Hydrogen peroxide + Ammonium + Pyridoxal | cytosol | - | - | -
THRA2r | L-Allo-threonine <-> Glycine + Acetaldehyde | cytosol | - | - | -
GLYCOX | Glycine -> H+ + Iminoglycine + Hydrogen | cytosol | - | - | -
ACTF2 | Glycine + 4 Hydroxyphenylacetyl CoA C29H42N7O18P3S -> H+ + 4hphegly + CoA | cytosol | - | - | -
ACTF3 | Glycine + Phenylacetyl-CoA -> H+ + Phenylacetylglycine + CoA | cytosol | - | - | -
NITL5 | 2 H2O + bzonit -> Benzoate + Ammonium | cytosol | - | - | -
IR00746 | H2O + L-myo-Inositol 1-phosphate -> Myo-Inositol + Phosphate | cytosol | - | - | -
NITL4 | 2 H2O + pheacnit -> Ammonium + Phenylacetic acid | cytosol | - | - | -
GTADT2 | ATP C10H12N5O13P3 + L-Aspartyl-tRNA(Asp) + L-Glutamine + H2O -> ADP C10H12N5O10P2 + 2 H+ + Phosphate + L-Glutamate + L-Asparaginyl-tRNA(Asn) | cytosol | - | - | -
GTADT1 | ATP C10H12N5O13P3 + L-Glutamine + L-Glutamyl-tRNA(Glu) + H2O -> ADP C10H12N5O10P2 + H+ + Phosphate + L-Glutaminyl-tRNA(Gln) + L-Glutamate | cytosol | - | - | -
ACALDb | NAD+ + Butanal C4H8O + CoA -> H+ + NADH + Butanoyl-CoA | cytosol | - | - | -
DHQD | 3-Dehydroquinate <-> 3-Dehydroshikimate + H2O | cytosol | - | - | -
CYSTBL3 | Selenocystathionine + H2O -> Selenohomocysteine + Ammonium + Pyruvate | cytosol | - | - | -
3IPPMD1 | r2mm -> H2O + 2-Methylmaleate | cytosol | - | - | -
3IPPMD2 | H2O + 2-Methylmaleate -> e3mm | cytosol | - | - | -
IPPMD | NAD+ + e3mm -> CO2 + NADH + 2-Oxobutanoate | cytosol | - | - | -
RR00535 | NAD+ + D-Mannitol <-> H+ + NADH + D-Fructose | cytosol | - | - | -
SBTD_Dr | NAD+ + D-Sorbitol <-> H+ + NADH + D-Fructose | cytosol | - | - | -
FFSDr | Sucrose 6-phosphate + H2O <-> D-Fructose + D-Glucose 6-phosphate | cytosol | - | - | -
IR10360 | C9593 + C9592 -> H+ + UDP C9H11N2O12P2 + C9594 | cytosol | - | - | -
ACLDnp | NAD+ + 2napthm -> H+ + NADH + 2napald | cytosol | - | - | -
IR10351 | UDP-N-acetyl-D-glucosamine -> C9588 + H2O | cytosol | - | - | -
IR10357 | C9591 -> udpacman2n3n | cytosol | - | - | -
NMNATr | NMN C11H14N2O8P + H+ + ATP C10H12N5O13P3 <-> NAD+ + Diphosphate | cytosol | - | - | -
ASPO6__deleted_07_26_2004__03_17_52_PM_ | O2 + L-Aspartate -> Hydrogen peroxide + Iminoaspartate | cytosol | - | - | -
IR06768 | Dihydroxyacetone phosphate + Iminoaspartate -> H+ + pyr23dc + Phosphate + 2 H2O | cytosol | - | - | -
IR06307 | pyr23dc + 2 H+ + 5-Phospho-alpha-D-ribose 1-diphosphate -> CO2 + Diphosphate + Nicotinate D-ribonucleotide | cytosol | - | - | -
IR10382 | ATP C10H12N5O13P3 + TRNA Asn C10H17O10PR2 + L-Aspartate -> AMP C10H12N5O7P + Diphosphate + C9603 | cytosol | - | - | -
IR10384 | ATP C10H12N5O13P3 + L-Glutamine + C9603 + H2O -> ADP C10H12N5O10P2 + H+ + Phosphate + L-Glutamate + L-Asparaginyl-tRNA(Asn) | cytosol | - | - | -
IR04855 | H+ + NADH + Nitrate -> NAD+ + Nitrite + H2O | cytosol | - | - | -
IR10376 | 50 ATP C10H12N5O13P3 + 12dgr_PAO1 -> 50 ADP C10H12N5O10P2 + 50 H+ + pa_PAO1 | cytosol | - | - | -
IR09992 | 50 H+ + pa_PAO1 + 50 CTP C9H12N3O14P3 -> 50 Diphosphate + cdpdag_PAO1 | cytosol | - | - | -
IR10017 | 50 L-Serine + cdpdag_PAO1 -> 50 CMP C9H12N3O8P + 50 H+ + C9503 | cytosol | - | - | -
IR09934 | 50 Glycerol 3-phosphate + cdpdag_PAO1 -> 50 CMP C9H12N3O8P + 50 H+ + C9502 | cytosol | - | - | -
IR09991 | C9502 + 50 H2O -> C9504 + 50 Phosphate | cytosol | - | - | -
IR10019 | 2 C9504 -> C9505 + 50 Glycerol | cytosol | - | - | -
GLYKr | ATP C10H12N5O13P3 + Glycerol <-> ADP C10H12N5O10P2 + H+ + Glycerol 3-phosphate | cytosol | - | - | -
PPGS | Glycerol 3-phosphate + cdpadg_RE -> CMP C9H12N3O8P + pgp_RE | cytosol | - | - | -
PGRPP | pgp_RE + H2O -> Phosphate + pg_RE | cytosol | - | - | -
CLPNS1 | 2 pg_RE <-> Glycerol + clpn_RE | cytosol | - | - | -
CLPNS2 | pg_RE + cdpadg_RE -> CMP C9H12N3O8P + clpn_RE | cytosol | - | - | -
PPLCg | H2O + pg_RE -> Glycerol 3-phosphate + dgr_RE | cytosol | - | - | -
DGRK | ATP C10H12N5O13P3 + dgr_RE -> ADP C10H12N5O10P2 + pa_RE | cytosol | - | - | -
IR10062 | 13 Trans-Hexadec-2-enoyl-[acyl-carrier protein] + 50 Glycerol 3-phosphate + 51 Trans-octadec-2-enoyl-[acyl-carrier protein] + 3 Octadecanoyl-ACP (n-C18:0ACP) + 33 Palmitoyl-ACP (n-C16:0ACP) -> pa_PAO1 + 100 ACP | cytosol | - | - | -
GL3PDq | Ubiquinone + Glycerol 3-phosphate -> Dihydroxyacetone phosphate + Ubiquinol | cytosol | - | - | -
IR09919 | FAD + Dihydroxyacetone phosphate + L-Aspartate -> pyr23dc + H+ + FADH2 + Phosphate + 2 H2O | cytosol | - | - | -
FACOAL150_ISO_ | ATP C10H12N5O13P3 + Fatty acid (Iso-C15:0) + CoA <-> AMP C10H12N5O7P + Diphosphate + Iso C150 CoA C36H60N7O17P3S1 | cytosol | - | - | -
DHHED2 | dhhedd -> Pyruvate + Succinic semialdehyde | cytosol | - | - | -
4HBTD | NAD+ + 4hbt <-> H+ + NADH + Succinic semialdehyde | cytosol | - | - | -
KDOCT | 3-Deoxy-D-manno-2-octulosonate + CTP C9H12N3O14P3 -> Diphosphate + cmpkdo | cytosol | - | - | -
IR09664 | C9405 + cmpkdo -> CMP C9H12N3O8P + C9402 + H+ | cytosol | - | - | -
IR09634 | C9402 + ADP-L-glycero-D-manno-heptose -> ADP C10H12N5O10P2 + H+ + C9413 | cytosol | - | - | -
IR09632 | ADP-L-glycero-D-manno-heptose + C9413 -> ADP C10H12N5O10P2 + H+ + C9401 | cytosol | - | - | -
IR10334 | Carbamoyl phosphate + C9401 -> Phosphate + C9575 | cytosol | - | - | -
IR09649 | C9408 + cmpkdo -> CMP C9H12N3O8P + H+ + C9405 | cytosol | - | - | -
IR02552 | NAD+ + 3alpha,7alpha,26-Trihydroxy-5beta-cholestane -> 3alpha,7alpha-Dihydroxy-5beta-cholestan-26-al + H+ + NADH | cytosol | - | - | -
IR04028 | 3alpha,7alpha-Dihydroxy-5beta-cholestan-26-al + NAD+ + H2O -> H+ + NADH + 3alpha,7alpha-Dihydroxy-5beta-cholestanate | cytosol | - | - | -
2KCHCCH | 2kchccoa + H2O -> Pimeloyl-CoA | cytosol | - | - | -
OCMPH1 | H+ + O2 + NADPH + 2-Octaprenyl-6-methoxyphenol -> NADP+ + 2-Octaprenyl-6-methoxy-1,4-benzoquinol + H2O | cytosol | - | - | -
THMB | 5-amino-1-(5-phospho-D-ribosyl)imidazole -> 4-Amino-5-hydroxymethyl-2-methylpyrimidine | cytosol | - | - | -
ALDD19x | Phenylacetaldehyde + NAD+ + H2O -> 2 H+ + NADH + Phenylacetic acid | cytosol | - | - | -
IR10016 | L-Glutamine + Chorismate -> C9486 + L-Glutamate | cytosol | - | - | -
IR09643 | udpacfuc + Undecaprenyl phosphate -> C9421 + UMP C9H11N2O9P | cytosol | - | - | -
UPPRTr | Uracil + 5-Phospho-alpha-D-ribose 1-diphosphate <-> Diphosphate + UMP C9H11N2O9P | cytosol | - | - | -
IR10034 | Reduced thioredoxin + L-Methionine Sulfoxide -> Oxidized thioredoxin + L-Methionine + H2O | cytosol | - | - | -
IR09699 | (R)-3-hydroxy-cis-palm-9-eoyl-[acyl-carrier protein] -> C9448 + H2O | cytosol | - | - | -
IR09700 | H+ + NADH + C9448 -> NAD+ + Cis-hexadec-9-enoyl-[acyl-carrier protein] (n-C16:1) | cytosol | - | - | -
IR09695 | (R)-3-hydroxy-cis-myristol-7-eoyl-[acyl-carrier protein] -> C9444 + H2O | cytosol | - | - | -
IR09696 | H+ + NADH + C9444 -> NAD+ + Cis-tetradec-7-enoyl-[acyl-carrier protein] (n-C14:1) | cytosol | - | - | -
IR09691 | (R)-3-hydroxy-cis-dodec-5-enoyl-[acyl-carrier protein] -> C9440 + H2O | cytosol | - | - | -